tetradecanoate biosynthesis (mitochondria) in an organism or community that the file does not name
Subsystem of Mada85 (Talon-Jost/SynCom), a genome-scale metabolic model of an organism or community that the file does not name. It holds 52 reactions and 13 genes.

1. (3R)-3-Hydroxybutanoyl-[acyl-carrier-protein] hydro-lyase (rxn05329_c0), EC 4.2.1.59, 4.2.1.58, 4.2.1.60, 4.2.1.61
   (R)-3-Hydroxybutanoyl-[acyl-carrier protein] -> H2O + But-2-enoyl-[acyl-carrier protein]  (cytosol)

2. 3-hydroxyacyl-[acyl-carrier-protein] dehydratase (n-C4:0) (rxn07981_c0), EC 4.2.1.59, 4.2.1.58, 4.2.1.60, 4.2.1.61
   (R)-3-Hydroxyacyl-[acyl-carrier protein] <-> H2O + But-2-enoyl-[acyl-carrier protein]  (cytosol)

3. (3R)-3-Hydroxybutanoyl-[acyl-carrier-protein] hydro-lyase (rxn05330_c0), EC 2.3.1.86
   D-3-Hydroxyhexanoyl-[acp] <-> H2O + (2E)-Hexenoyl-[acp]  (cytosol)
   Genes: gnl_DSMZ_unitig_0_quiver_consensus_1211454_1209952 or gnl_DSMZ_unitig_0_quiver_consensus_1603439_1601883 or gnl_DSMZ_unitig_0_quiver_consensus_230616_232151 or gnl_DSMZ_unitig_0_quiver_consensus_2468407_2469864 or gnl_DSMZ_unitig_0_quiver_consensus_3286444_3284924 or gnl_DSMZ_unitig_0_quiver_consensus_3290006_3288423 or gnl_DSMZ_unitig_0_quiver_consensus_516676_518130 or gnl_DSMZ_unitig_0_quiver_consensus_912853_911351

4. Hexanoyl-[acyl-carrier protein]:oxoacyl- and enoyl-reducing and thioester-hydrolysing) (rxn05357_c0), EC 2.3.1.86, 2.3.1.85
   H+ + NADPH + (2E)-Hexenoyl-[acp] -> NADP + Hexanoyl-ACP  (cytosol)
   Genes: gnl_DSMZ_unitig_0_quiver_consensus_1211454_1209952 or gnl_DSMZ_unitig_0_quiver_consensus_1603439_1601883 or gnl_DSMZ_unitig_0_quiver_consensus_230616_232151 or gnl_DSMZ_unitig_0_quiver_consensus_2468407_2469864 or gnl_DSMZ_unitig_0_quiver_consensus_3286444_3284924 or gnl_DSMZ_unitig_0_quiver_consensus_3290006_3288423 or gnl_DSMZ_unitig_0_quiver_consensus_516676_518130 or gnl_DSMZ_unitig_0_quiver_consensus_912853_911351

5. hexanoyl-[acyl-carrier protein]:malonyl-[acyl-carrier-protein] C-acyltransferase (decarboxylating) (rxn05350_c0), EC 2.3.1.86
   H+ + Hexanoyl-ACP + Malonyl-acyl-carrierprotein- -> CO2 + 3-oxooctanoyl-acp + ACP  (cytosol)
   Genes: gnl_DSMZ_unitig_0_quiver_consensus_1211454_1209952 or gnl_DSMZ_unitig_0_quiver_consensus_1603439_1601883 or gnl_DSMZ_unitig_0_quiver_consensus_1950703_1951665 or gnl_DSMZ_unitig_0_quiver_consensus_1952090_1953304 or gnl_DSMZ_unitig_0_quiver_consensus_230616_232151 or gnl_DSMZ_unitig_0_quiver_consensus_2468407_2469864 or gnl_DSMZ_unitig_0_quiver_consensus_3286444_3284924 or gnl_DSMZ_unitig_0_quiver_consensus_3290006_3288423 or gnl_DSMZ_unitig_0_quiver_consensus_516676_518130 or gnl_DSMZ_unitig_0_quiver_consensus_912853_911351

6. (3R)-3-Hydroxyoctanoyl-[acyl-carrier-protein]:NADP+ oxidoreductase (rxn05341_c0), EC 2.3.1.86
   NADP + (R)-3-Hydroxyoctanoyl-[acyl-carrier protein] <-> H+ + NADPH + 3-oxooctanoyl-acp  (cytosol)
   Genes: gnl_DSMZ_unitig_0_quiver_consensus_1211454_1209952 or gnl_DSMZ_unitig_0_quiver_consensus_1603439_1601883 or gnl_DSMZ_unitig_0_quiver_consensus_230616_232151 or gnl_DSMZ_unitig_0_quiver_consensus_2468407_2469864 or gnl_DSMZ_unitig_0_quiver_consensus_3286444_3284924 or gnl_DSMZ_unitig_0_quiver_consensus_3290006_3288423 or gnl_DSMZ_unitig_0_quiver_consensus_511825_511067 or gnl_DSMZ_unitig_0_quiver_consensus_516676_518130 or gnl_DSMZ_unitig_0_quiver_consensus_912853_911351

7. (3R)-3-Hydroxypalmitoyl-[acyl-carrier-protein] hydro-lyase (rxn05332_c0), EC 2.3.1.86
   R-3-hydroxypalmitoyl-acyl-carrierprotein- <-> H2O + (2E)-Hexadecenoyl-[acp]  (cytosol)
   Genes: gnl_DSMZ_unitig_0_quiver_consensus_1211454_1209952 or gnl_DSMZ_unitig_0_quiver_consensus_1603439_1601883 or gnl_DSMZ_unitig_0_quiver_consensus_230616_232151 or gnl_DSMZ_unitig_0_quiver_consensus_2468407_2469864 or gnl_DSMZ_unitig_0_quiver_consensus_3286444_3284924 or gnl_DSMZ_unitig_0_quiver_consensus_3290006_3288423 or gnl_DSMZ_unitig_0_quiver_consensus_516676_518130 or gnl_DSMZ_unitig_0_quiver_consensus_912853_911351

8. (3R)-3-Hydroxybutanoyl-[acyl-carrier-protein] hydro-lyase (rxn05334_c0), EC 2.3.1.86
   (R)-3-Hydroxyoctanoyl-[acyl-carrier protein] -> H2O + (2E)-Octenoyl-[acp]  (cytosol)
   Genes: gnl_DSMZ_unitig_0_quiver_consensus_1211454_1209952 or gnl_DSMZ_unitig_0_quiver_consensus_1603439_1601883 or gnl_DSMZ_unitig_0_quiver_consensus_230616_232151 or gnl_DSMZ_unitig_0_quiver_consensus_2468407_2469864 or gnl_DSMZ_unitig_0_quiver_consensus_3286444_3284924 or gnl_DSMZ_unitig_0_quiver_consensus_3290006_3288423 or gnl_DSMZ_unitig_0_quiver_consensus_516676_518130 or gnl_DSMZ_unitig_0_quiver_consensus_912853_911351

9. Octanoyl-[acyl-carrier protein]:malonyl-CoA C-acyltransferase(decarboxylating, oxoacyl- and enoyl-reducing and thioester-hydrolysing) (rxn05352_c0), EC 2.3.1.86, 2.3.1.85
   H+ + NADPH + (2E)-Octenoyl-[acp] -> NADP + Octanoyl-ACP  (cytosol)
   Genes: gnl_DSMZ_unitig_0_quiver_consensus_1211454_1209952 or gnl_DSMZ_unitig_0_quiver_consensus_1603439_1601883 or gnl_DSMZ_unitig_0_quiver_consensus_230616_232151 or gnl_DSMZ_unitig_0_quiver_consensus_2468407_2469864 or gnl_DSMZ_unitig_0_quiver_consensus_3286444_3284924 or gnl_DSMZ_unitig_0_quiver_consensus_3290006_3288423 or gnl_DSMZ_unitig_0_quiver_consensus_516676_518130 or gnl_DSMZ_unitig_0_quiver_consensus_912853_911351

10. Octanoyl-[acyl-carrier protein]:malonyl-[acyl-carrier-protein] C-acyltransferase (decarboxylating) (rxn05343_c0), EC 2.3.1.86
   H+ + Octanoyl-ACP + Malonyl-acyl-carrierprotein- -> CO2 + 3-oxodecanoyl-acp + ACP  (cytosol)
   Genes: gnl_DSMZ_unitig_0_quiver_consensus_1211454_1209952 or gnl_DSMZ_unitig_0_quiver_consensus_1603439_1601883 or gnl_DSMZ_unitig_0_quiver_consensus_1950703_1951665 or gnl_DSMZ_unitig_0_quiver_consensus_1952090_1953304 or gnl_DSMZ_unitig_0_quiver_consensus_230616_232151 or gnl_DSMZ_unitig_0_quiver_consensus_2468407_2469864 or gnl_DSMZ_unitig_0_quiver_consensus_3286444_3284924 or gnl_DSMZ_unitig_0_quiver_consensus_3290006_3288423 or gnl_DSMZ_unitig_0_quiver_consensus_516676_518130 or gnl_DSMZ_unitig_0_quiver_consensus_912853_911351

11. (3R)-3-Hydroxydecanoyl-[acyl-carrier-protein]:NADP+ oxidoreductase (rxn05338_c0), EC 2.3.1.86
   H+ + NADPH + 3-oxodecanoyl-acp -> NADP + (R)-3-Hydroxydecanoyl-[acyl-carrier protein]  (cytosol)
   Genes: gnl_DSMZ_unitig_0_quiver_consensus_1211454_1209952 or gnl_DSMZ_unitig_0_quiver_consensus_1603439_1601883 or gnl_DSMZ_unitig_0_quiver_consensus_230616_232151 or gnl_DSMZ_unitig_0_quiver_consensus_2468407_2469864 or gnl_DSMZ_unitig_0_quiver_consensus_3286444_3284924 or gnl_DSMZ_unitig_0_quiver_consensus_3290006_3288423 or gnl_DSMZ_unitig_0_quiver_consensus_511825_511067 or gnl_DSMZ_unitig_0_quiver_consensus_516676_518130 or gnl_DSMZ_unitig_0_quiver_consensus_912853_911351

12. (3R)-3-Hydroxybutanoyl-[acyl-carrier-protein] hydro-lyase (rxn05333_c0), EC 2.3.1.86
   (R)-3-Hydroxydecanoyl-[acyl-carrier protein] <-> H2O + (2E)-Decenoyl-[acp]  (cytosol)
   Genes: gnl_DSMZ_unitig_0_quiver_consensus_1211454_1209952 or gnl_DSMZ_unitig_0_quiver_consensus_1603439_1601883 or gnl_DSMZ_unitig_0_quiver_consensus_230616_232151 or gnl_DSMZ_unitig_0_quiver_consensus_2468407_2469864 or gnl_DSMZ_unitig_0_quiver_consensus_3286444_3284924 or gnl_DSMZ_unitig_0_quiver_consensus_3290006_3288423 or gnl_DSMZ_unitig_0_quiver_consensus_516676_518130 or gnl_DSMZ_unitig_0_quiver_consensus_912853_911351

13. fatty-acyl-ACP hydrolase (rxn08438_c0), EC 3.1.2.14
   H2O + Octanoyl-ACP -> H+ + ACP + octanoate  (cytosol)

14. (3R)-3-Hydroxypalmitoyl-[acyl-carrier-protein] hydro-lyase (rxn05335_c0), EC 2.3.1.86
   HMA <-> H2O + (2E)-Tetradecenoyl-[acp]  (cytosol)
   Genes: gnl_DSMZ_unitig_0_quiver_consensus_1211454_1209952 or gnl_DSMZ_unitig_0_quiver_consensus_1603439_1601883 or gnl_DSMZ_unitig_0_quiver_consensus_230616_232151 or gnl_DSMZ_unitig_0_quiver_consensus_2468407_2469864 or gnl_DSMZ_unitig_0_quiver_consensus_3286444_3284924 or gnl_DSMZ_unitig_0_quiver_consensus_3290006_3288423 or gnl_DSMZ_unitig_0_quiver_consensus_516676_518130 or gnl_DSMZ_unitig_0_quiver_consensus_912853_911351

15. (3R)-3-Hydroxypalmitoyl-[acyl-carrier-protein]:NADP+ oxidoreductase (rxn05336_c0), EC 2.3.1.86
   NADP + R-3-hydroxypalmitoyl-acyl-carrierprotein- <-> H+ + NADPH + 3-oxohexadecanoyl-acp  (cytosol)
   Genes: gnl_DSMZ_unitig_0_quiver_consensus_1211454_1209952 or gnl_DSMZ_unitig_0_quiver_consensus_1603439_1601883 or gnl_DSMZ_unitig_0_quiver_consensus_230616_232151 or gnl_DSMZ_unitig_0_quiver_consensus_2468407_2469864 or gnl_DSMZ_unitig_0_quiver_consensus_3286444_3284924 or gnl_DSMZ_unitig_0_quiver_consensus_3290006_3288423 or gnl_DSMZ_unitig_0_quiver_consensus_511825_511067 or gnl_DSMZ_unitig_0_quiver_consensus_516676_518130 or gnl_DSMZ_unitig_0_quiver_consensus_912853_911351

16. (3R)-3-Hydroxyhexanoyl-[acyl-carrier-protein]:NADP+ oxidoreductase (rxn05337_c0), EC 2.3.1.86
   NADP + D-3-Hydroxyhexanoyl-[acp] <-> H+ + NADPH + 3-Oxohexanoyl-[acp]  (cytosol)
   Genes: gnl_DSMZ_unitig_0_quiver_consensus_1211454_1209952 or gnl_DSMZ_unitig_0_quiver_consensus_1603439_1601883 or gnl_DSMZ_unitig_0_quiver_consensus_230616_232151 or gnl_DSMZ_unitig_0_quiver_consensus_2468407_2469864 or gnl_DSMZ_unitig_0_quiver_consensus_3286444_3284924 or gnl_DSMZ_unitig_0_quiver_consensus_3290006_3288423 or gnl_DSMZ_unitig_0_quiver_consensus_511825_511067 or gnl_DSMZ_unitig_0_quiver_consensus_516676_518130 or gnl_DSMZ_unitig_0_quiver_consensus_912853_911351

17. (3R)-3-Hydroxybutanoyl-[acyl-carrier protein]:NADP+ oxidoreductase (rxn05339_c0), EC 2.3.1.86
   NADP + (R)-3-Hydroxybutanoyl-[acyl-carrier protein] <-> H+ + NADPH + Acetoacetyl-ACP  (cytosol)
   Genes: gnl_DSMZ_unitig_0_quiver_consensus_1211454_1209952 or gnl_DSMZ_unitig_0_quiver_consensus_1603439_1601883 or gnl_DSMZ_unitig_0_quiver_consensus_230616_232151 or gnl_DSMZ_unitig_0_quiver_consensus_2468407_2469864 or gnl_DSMZ_unitig_0_quiver_consensus_3286444_3284924 or gnl_DSMZ_unitig_0_quiver_consensus_3290006_3288423 or gnl_DSMZ_unitig_0_quiver_consensus_511825_511067 or gnl_DSMZ_unitig_0_quiver_consensus_516676_518130 or gnl_DSMZ_unitig_0_quiver_consensus_912853_911351

18. (3R)-3-Hydroxydodecanoyl-[acyl-carrier-protein]:NADP+ oxidoreductase (rxn05340_c0), EC 2.3.1.86
   NADP + D-3-Hydroxydodecanoyl-[acp] <-> H+ + NADPH + 3-oxododecanoyl-acp  (cytosol)
   Genes: gnl_DSMZ_unitig_0_quiver_consensus_1211454_1209952 or gnl_DSMZ_unitig_0_quiver_consensus_1603439_1601883 or gnl_DSMZ_unitig_0_quiver_consensus_230616_232151 or gnl_DSMZ_unitig_0_quiver_consensus_2468407_2469864 or gnl_DSMZ_unitig_0_quiver_consensus_3286444_3284924 or gnl_DSMZ_unitig_0_quiver_consensus_3290006_3288423 or gnl_DSMZ_unitig_0_quiver_consensus_511825_511067 or gnl_DSMZ_unitig_0_quiver_consensus_516676_518130 or gnl_DSMZ_unitig_0_quiver_consensus_912853_911351

19. (3R)-3-Hydroxytetradecanoyl-[acyl-carrier-protein]:NADP+ oxidoreductase (rxn05342_c0), EC 2.3.1.86
   NADP + HMA <-> H+ + NADPH + 3-oxotetradecanoyl-acp  (cytosol)
   Genes: gnl_DSMZ_unitig_0_quiver_consensus_1211454_1209952 or gnl_DSMZ_unitig_0_quiver_consensus_1603439_1601883 or gnl_DSMZ_unitig_0_quiver_consensus_230616_232151 or gnl_DSMZ_unitig_0_quiver_consensus_2468407_2469864 or gnl_DSMZ_unitig_0_quiver_consensus_3286444_3284924 or gnl_DSMZ_unitig_0_quiver_consensus_3290006_3288423 or gnl_DSMZ_unitig_0_quiver_consensus_511825_511067 or gnl_DSMZ_unitig_0_quiver_consensus_516676_518130 or gnl_DSMZ_unitig_0_quiver_consensus_912853_911351

20. Tetradecanoyl-[acyl-carrier protein]:malonyl-[acyl-carrier-protein] C-acyltransferase (decarboxylating) (rxn05344_c0), EC 2.3.1.86
   H+ + Myristoyl-ACP + Malonyl-acyl-carrierprotein- -> CO2 + 3-oxohexadecanoyl-acp + ACP  (cytosol)
   Genes: gnl_DSMZ_unitig_0_quiver_consensus_1211454_1209952 or gnl_DSMZ_unitig_0_quiver_consensus_1603439_1601883 or gnl_DSMZ_unitig_0_quiver_consensus_1950703_1951665 or gnl_DSMZ_unitig_0_quiver_consensus_1952090_1953304 or gnl_DSMZ_unitig_0_quiver_consensus_230616_232151 or gnl_DSMZ_unitig_0_quiver_consensus_2468407_2469864 or gnl_DSMZ_unitig_0_quiver_consensus_3286444_3284924 or gnl_DSMZ_unitig_0_quiver_consensus_3290006_3288423 or gnl_DSMZ_unitig_0_quiver_consensus_516676_518130 or gnl_DSMZ_unitig_0_quiver_consensus_912853_911351

21. butyryl-[acyl-carrier protein]:malonyl-[acyl-carrier-protein] C-acyltransferase (decarboxylating) (rxn05346_c0), EC 2.3.1.86
   H+ + Butyryl-ACP + Malonyl-acyl-carrierprotein- -> CO2 + 3-Oxohexanoyl-[acp] + ACP  (cytosol)
   Genes: gnl_DSMZ_unitig_0_quiver_consensus_1211454_1209952 or gnl_DSMZ_unitig_0_quiver_consensus_1603439_1601883 or gnl_DSMZ_unitig_0_quiver_consensus_1950703_1951665 or gnl_DSMZ_unitig_0_quiver_consensus_1952090_1953304 or gnl_DSMZ_unitig_0_quiver_consensus_230616_232151 or gnl_DSMZ_unitig_0_quiver_consensus_2468407_2469864 or gnl_DSMZ_unitig_0_quiver_consensus_3286444_3284924 or gnl_DSMZ_unitig_0_quiver_consensus_3290006_3288423 or gnl_DSMZ_unitig_0_quiver_consensus_516676_518130 or gnl_DSMZ_unitig_0_quiver_consensus_912853_911351

22. Decanoyl-[acyl-carrier protein]:malonyl-[acyl-carrier-protein] C-acyltransferase (decarboxylating) (rxn05348_c0), EC 2.3.1.86
   H+ + Decanoyl-ACP + Malonyl-acyl-carrierprotein- -> CO2 + 3-oxododecanoyl-acp + ACP  (cytosol)
   Genes: gnl_DSMZ_unitig_0_quiver_consensus_1211454_1209952 or gnl_DSMZ_unitig_0_quiver_consensus_1603439_1601883 or gnl_DSMZ_unitig_0_quiver_consensus_1950703_1951665 or gnl_DSMZ_unitig_0_quiver_consensus_1952090_1953304 or gnl_DSMZ_unitig_0_quiver_consensus_230616_232151 or gnl_DSMZ_unitig_0_quiver_consensus_2468407_2469864 or gnl_DSMZ_unitig_0_quiver_consensus_3286444_3284924 or gnl_DSMZ_unitig_0_quiver_consensus_3290006_3288423 or gnl_DSMZ_unitig_0_quiver_consensus_516676_518130 or gnl_DSMZ_unitig_0_quiver_consensus_912853_911351

23. Dodecanoyl-[acyl-carrier protein]: malonyl-CoA C-acyltransferase(decarboxylating, oxoacyl- and enoyl-reducing and thioester-hydrolysing) (rxn05355_c0), EC 2.3.1.86, 2.3.1.85
   H+ + NADPH + (2E)-Dodecenoyl-[acp] -> NADP + Dodecanoyl-ACP  (cytosol)
   Genes: gnl_DSMZ_unitig_0_quiver_consensus_1211454_1209952 or gnl_DSMZ_unitig_0_quiver_consensus_1603439_1601883 or gnl_DSMZ_unitig_0_quiver_consensus_230616_232151 or gnl_DSMZ_unitig_0_quiver_consensus_2468407_2469864 or gnl_DSMZ_unitig_0_quiver_consensus_3286444_3284924 or gnl_DSMZ_unitig_0_quiver_consensus_3290006_3288423 or gnl_DSMZ_unitig_0_quiver_consensus_516676_518130 or gnl_DSMZ_unitig_0_quiver_consensus_912853_911351

24. dodecanoyl-[acyl-carrier-protein]:malonyl-[acyl-carrier-protein] C-acyltransferase (decarboxylating) (rxn05345_c0), EC 2.3.1.86
   H+ + Dodecanoyl-ACP + Malonyl-acyl-carrierprotein- -> CO2 + 3-oxotetradecanoyl-acp + ACP  (cytosol)
   Genes: gnl_DSMZ_unitig_0_quiver_consensus_1211454_1209952 or gnl_DSMZ_unitig_0_quiver_consensus_1603439_1601883 or gnl_DSMZ_unitig_0_quiver_consensus_1950703_1951665 or gnl_DSMZ_unitig_0_quiver_consensus_1952090_1953304 or gnl_DSMZ_unitig_0_quiver_consensus_230616_232151 or gnl_DSMZ_unitig_0_quiver_consensus_2468407_2469864 or gnl_DSMZ_unitig_0_quiver_consensus_3286444_3284924 or gnl_DSMZ_unitig_0_quiver_consensus_3290006_3288423 or gnl_DSMZ_unitig_0_quiver_consensus_516676_518130 or gnl_DSMZ_unitig_0_quiver_consensus_912853_911351

25. Dodecanoyl-[acyl-carrier-protein] hydrolase (rxn06556_c0), EC 3.1.2.21
   H2O + Dodecanoyl-ACP -> H+ + ACP + ddca  (cytosol)
   Genes: gnl_DSMZ_unitig_0_quiver_consensus_2976207_2978387 or gnl_DSMZ_unitig_0_quiver_consensus_3016166_3018358

26. (3R)-3-Hydroxypalmitoyl-[acyl-carrier protein] hydro-lyase (rxn06698_c0), EC 4.2.1.59, 4.2.1.58, 4.2.1.60, 4.2.1.61
   R-3-hydroxypalmitoyl-acyl-carrierprotein- <-> H2O + 2-Hexadecenoyl-[acyl-carrier protein]  (cytosol)

27. 3-oxoacyl-[acyl-carrier-protein] synthase (n-C12:1) (rxn07997_c0), EC 2.3.1.179, 2.3.1.41
   H+ + Malonyl-acyl-carrierprotein- + cis-dec-3-enoyl-[acyl-carrier protein] -> CO2 + ACP + 3-oxo-cis-dodec-5-enoyl-[acyl-carrier protein]  (cytosol)
   Genes: gnl_DSMZ_unitig_0_quiver_consensus_1952090_1953304

28. 3-oxoacyl-[acyl-carrier-protein] reductase (n-C12:1) (rxn07987_c0), EC 1.1.1.100
   H+ + NADPH + 3-oxo-cis-dodec-5-enoyl-[acyl-carrier protein] <-> NADP + (R)-3-hydroxy-cis-dodec-5-enoyl-[acyl-carrier protein]  (cytosol)
   Genes: gnl_DSMZ_unitig_0_quiver_consensus_511825_511067

29. 3-hydroxyacyl-[acyl-carrier-protein] dehydratase (n-C12:1) (rxn07976_c0), EC 4.2.1.59, 4.2.1.58, 4.2.1.60, 4.2.1.61
   (R)-3-hydroxy-cis-dodec-5-enoyl-[acyl-carrier protein] -> H2O + trans-3-cis-5-dodecenoyl-[acyl-carrier protein]  (cytosol)

30. 3-oxoacyl-[acyl-carrier-protein] synthase (n-C14:1) (rxn07998_c0), EC 2.3.1.179, 2.3.1.41
   H+ + Malonyl-acyl-carrierprotein- + cis-dodec-5-enoyl-[acyl-carrier protein] -> CO2 + ACP + 3-oxo-cis-myristol-7-eoyl-[acyl-carrier protein]  (cytosol)
   Genes: gnl_DSMZ_unitig_0_quiver_consensus_1952090_1953304

31. 3-oxoacyl-[acyl-carrier-protein] reductase (n-C14:1) (rxn07989_c0), EC 1.1.1.100
   H+ + NADPH + 3-oxo-cis-myristol-7-eoyl-[acyl-carrier protein] <-> NADP + (R)-3-hydroxy-cis-myristol-7-eoyl-[acyl-carrier protein]  (cytosol)
   Genes: gnl_DSMZ_unitig_0_quiver_consensus_511825_511067

32. 3-hydroxyacyl-[acyl-carrier-protein] dehydratase (n-C14:1) (rxn07977_c0), EC 4.2.1.59, 4.2.1.58, 4.2.1.60, 4.2.1.61
   (R)-3-hydroxy-cis-myristol-7-eoyl-[acyl-carrier protein] -> H2O + trans-3-cis-7-myristoleoyl-[acyl-carrier protein]  (cytosol)

33. 3-oxoacyl-[acyl-carrier-protein] synthase (n-C16:1) (rxn08000_c0), EC 2.3.1.179, 2.3.1.41
   H+ + Malonyl-acyl-carrierprotein- + Tetradecenoyl-ACP -> CO2 + ACP + 3-oxo-cis-palm-9-eoyl-[acyl-carrier protein]  (cytosol)
   Genes: gnl_DSMZ_unitig_0_quiver_consensus_1952090_1953304

34. 3-oxoacyl-[acyl-carrier-protein] reductase (n-C16:1) (rxn07991_c0), EC 1.1.1.100
   H+ + NADPH + 3-oxo-cis-palm-9-eoyl-[acyl-carrier protein] <-> NADP + (R)-3-hydroxy-cis-palm-9-eoyl-[acyl-carrier protein]  (cytosol)
   Genes: gnl_DSMZ_unitig_0_quiver_consensus_511825_511067

35. 3-hydroxyacyl-[acyl-carrier-protein] dehydratase (n-C16:1) (rxn07978_c0), EC 4.2.1.59, 4.2.1.58, 4.2.1.60, 4.2.1.61
   (R)-3-hydroxy-cis-palm-9-eoyl-[acyl-carrier protein] -> H2O + trans-3-cis-9-palmitoleoyl-[acyl-carrier protein]  (cytosol)

36. 3-oxoacyl-[acyl-carrier-protein] synthase (n-C18:0) (rxn08001_c0), EC 2.3.1.179, 2.3.1.41
   H+ + Malonyl-acyl-carrierprotein- + Palmitoyl-ACP -> CO2 + ACP + 3-Oxooctadecanoyl-[acyl-carrier protein]  (cytosol)
   Genes: gnl_DSMZ_unitig_0_quiver_consensus_1952090_1953304

37. 3-oxoacyl-[acyl-carrier-protein] reductase (n-C18:0) (rxn07992_c0), EC 1.1.1.100
   H+ + NADPH + 3-Oxooctadecanoyl-[acyl-carrier protein] <-> NADP + R-3-Hydroxyoctadecanoyl-acyl-carrierprotein-  (cytosol)
   Genes: gnl_DSMZ_unitig_0_quiver_consensus_511825_511067

38. 3-hydroxyacyl-[acyl-carrier-protein] dehydratase (n-C18:0) (rxn07979_c0), EC 4.2.1.59, 4.2.1.58, 4.2.1.60, 4.2.1.61
   R-3-Hydroxyoctadecanoyl-acyl-carrierprotein- -> H2O + trans-octadec-2-enoyl-[acyl-carrier protein]  (cytosol)

39. 3-oxoacyl-[acyl-carrier-protein] synthase (n-C18:1) (rxn08002_c0), EC 2.3.1.179, 2.3.1.41
   H+ + Malonyl-acyl-carrierprotein- + Hexadecenoyl-ACP -> CO2 + ACP + 3-oxo-cis-vacc-11-enoyl-[acyl-carrier protein]  (cytosol)
   Genes: gnl_DSMZ_unitig_0_quiver_consensus_1952090_1953304

40. 3-oxoacyl-[acyl-carrier-protein] reductase (n-C18:1) (rxn07993_c0), EC 1.1.1.100
   H+ + NADPH + 3-oxo-cis-vacc-11-enoyl-[acyl-carrier protein] <-> NADP + (R)-3-hydroxy-cis-vacc-11-enoyl-[acyl-carrier protein]  (cytosol)
   Genes: gnl_DSMZ_unitig_0_quiver_consensus_511825_511067

41. 3-hydroxyacyl-[acyl-carrier-protein] dehydratase (n-C18:1) (rxn07980_c0), EC 4.2.1.59, 4.2.1.58, 4.2.1.60, 4.2.1.61
   (R)-3-hydroxy-cis-vacc-11-enoyl-[acyl-carrier protein] -> H2O + trans-3-cis-11-vacceoyl-[acyl-carrier protein]  (cytosol)

42. fatty-acyl-ACP hydrolase (rxn08433_c0), EC 3.1.2.14
   H2O + Decanoyl-ACP -> H+ + ACP + Decanoate  (cytosol)

43. fatty-acyl-ACP hydrolase (rxn08434_c0), EC 3.1.2.14
   H2O + Myristoyl-ACP -> H+ + ACP + Myristic acid  (cytosol)

44. fatty-acyl-ACP hydrolase (rxn09456_c0), EC 3.1.2.14
   H2O + Octadecanoyl-ACP -> H+ + ACP + ocdca  (cytosol)

45. b-ketoacyl synthetase (Iso-C14:0) (rxn13667_c0), EC 2.3.1.179, 2.3.1.41
   12 H+ + 8 NADPH + 4 Malonyl-acyl-carrierprotein- + Iso-C6:0 ACP -> 4 H2O + 4 CO2 + 8 NADP + 4 ACP + Iso-C14:0 ACP  (cytosol)
   Genes: gnl_DSMZ_unitig_0_quiver_consensus_1952090_1953304

46. b-ketoacyl synthetase (Iso-C15:0) (rxn13668_c0), EC 2.3.1.179, 2.3.1.41
   12 H+ + 8 NADPH + 4 Malonyl-acyl-carrierprotein- + Iso-C7:0 ACP -> 4 H2O + 4 CO2 + 8 NADP + 4 ACP + iso-C15:0 ACP  (cytosol)
   Genes: gnl_DSMZ_unitig_0_quiver_consensus_1952090_1953304

47. b-ketoacyl synthetase (C15:0) (rxn13669_c0), EC 2.3.1.179, 2.3.1.41
   15 H+ + 10 NADPH + 5 Malonyl-acyl-carrierprotein- + Fatty Acid (n-C5:0 ACP) -> 5 H2O + 5 CO2 + 10 NADP + 5 ACP + pentadecanoyl-ACP (n-C15:0ACP)  (cytosol)
   Genes: gnl_DSMZ_unitig_0_quiver_consensus_1952090_1953304

48. b-ketoacyl synthetase (Iso-C16:0) (rxn13671_c0), EC 2.3.1.179, 2.3.1.41
   15 H+ + 10 NADPH + 5 Malonyl-acyl-carrierprotein- + Iso-C6:0 ACP -> 5 H2O + 5 CO2 + 10 NADP + 5 ACP + Iso-C16:0 ACP  (cytosol)
   Genes: gnl_DSMZ_unitig_0_quiver_consensus_1952090_1953304

49. b-ketoacyl synthetase (C17:0) (rxn13673_c0), EC 2.3.1.179, 2.3.1.41
   18 H+ + 12 NADPH + 6 Malonyl-acyl-carrierprotein- + Fatty Acid (n-C5:0 ACP) -> 6 H2O + 6 CO2 + 12 NADP + 6 ACP + heptadecanoyl-ACP (n-C17:0ACP)  (cytosol)
   Genes: gnl_DSMZ_unitig_0_quiver_consensus_1952090_1953304

50. MALONYL-ACPDECARBOX-RXN (rxn27984_c0), EC 2.3.1.179, 2.3.1.41
   H+ + Malonyl-acyl-carrierprotein- -> CO2 + Acetyl-ACP  (cytosol)
   Genes: gnl_DSMZ_unitig_0_quiver_consensus_1952090_1953304

51. Acyl-[acyl-carrier-protein]:malonyl-[acyl-carrier-protein] C-acyltransferase (decarboxylating) (rxn05347_c0), EC 2.3.1.86
   H+ + Malonyl-acyl-carrierprotein- + Acetyl-ACP -> CO2 + Acetoacetyl-ACP + ACP  (cytosol)
   Genes: gnl_DSMZ_unitig_0_quiver_consensus_1211454_1209952 or gnl_DSMZ_unitig_0_quiver_consensus_1603439_1601883 or gnl_DSMZ_unitig_0_quiver_consensus_1950703_1951665 or gnl_DSMZ_unitig_0_quiver_consensus_1952090_1953304 or gnl_DSMZ_unitig_0_quiver_consensus_230616_232151 or gnl_DSMZ_unitig_0_quiver_consensus_2468407_2469864 or gnl_DSMZ_unitig_0_quiver_consensus_3286444_3284924 or gnl_DSMZ_unitig_0_quiver_consensus_3290006_3288423 or gnl_DSMZ_unitig_0_quiver_consensus_516676_518130 or gnl_DSMZ_unitig_0_quiver_consensus_912853_911351

52. RXN-9548 (rxn34724_c0), EC 3.1.2.14
   H2O + Stearoyl-[acyl-carrier protein] -> H+ + ACP + ocdca  (cytosol)

Genes: gnl_DSMZ_unitig_0_quiver_consensus_1211454_1209952, gnl_DSMZ_unitig_0_quiver_consensus_1603439_1601883, gnl_DSMZ_unitig_0_quiver_consensus_230616_232151, gnl_DSMZ_unitig_0_quiver_consensus_2468407_2469864, gnl_DSMZ_unitig_0_quiver_consensus_3286444_3284924, gnl_DSMZ_unitig_0_quiver_consensus_3290006_3288423, gnl_DSMZ_unitig_0_quiver_consensus_516676_518130, gnl_DSMZ_unitig_0_quiver_consensus_912853_911351, gnl_DSMZ_unitig_0_quiver_consensus_511825_511067, gnl_DSMZ_unitig_0_quiver_consensus_1950703_1951665, gnl_DSMZ_unitig_0_quiver_consensus_1952090_1953304, gnl_DSMZ_unitig_0_quiver_consensus_2976207_2978387, gnl_DSMZ_unitig_0_quiver_consensus_3016166_3018358